One subsystem of Burkholderiales bacterium 1_1_47 (cgj-tang/MAMBO_MCMC_run), a genome-scale metabolic model of Burkholderiales bacterium: 4 reactions and 7 genes.
The model file names no subsystems; reactions are grouped by the subsystem or pathway that their identifiers have in BiGG, VMH, KEGG or MetaCyc, so a group may be only a fragment of its pathway.

reaction | equation | compartment | EC | gene rule | PMID
alanyl aminopeptidase (cys-gly) | L-cysteinylglycine + H2O -> L-cysteine + Glycine | cytosol | 3.4.11.1 | 0000000.0.peg.1182 or 0000000.0.peg.1905 or (0000000.0.peg.1975 and 0000000.0.peg.2260) or 0000000.0.peg.32 | -
Cysteine Desulfhydrase | L-cysteine + H2O -> Hydrogen sulfide + Ammonium + pyruvate | cytosol | 4.4.1.1 | 0000000.0.peg.2372 | -
cysteine synthase | O-Acetyl-L-serine + Hydrogen sulfide -> acetate + L-cysteine + H+ | cytosol | 2.5.1.47 | 469610.4.peg.1889 | -
3',5'-bisphosphate nucleotidase | H2O + adenosine 3',5'-bismonophosphate(4-) -> AMP + phosphate | cytosol | 3.1.3.7 | - | -

Subsystem: Cysteine Metabolism